One subsystem of AGORA 1.03 Ruminococcus obeum A2-162, a genome-scale metabolic model of Ruminococcus obeum A2-162: 11 reactions and 14 genes.

1. 3-deoxy-D-arabino-heptulosonate 7-phosphate synthetase, EC 2.5.1.54
   D-Erythrose 4-phosphate + H2O + Phosphoenolpyruvate → 2-Dehydro-3-deoxy-D-arabino-heptonate 7-phosphate + phosphate  (cytosol)
   Genes: 657314.3.peg.3389 or 657314.3.peg.467

2. 3-dehydroquinate synthase, EC 4.2.3.4
   2-Dehydro-3-deoxy-D-arabino-heptonate 7-phosphate → 3-Dehydroquinate + phosphate  (cytosol)
   Genes: 657314.3.peg.2497

3. 3-dehydroquinate dehydratase, irreversible, EC 4.2.1.10
   3-Dehydroquinate → 3-Dehydroshikimate + H2O  (cytosol)
   Genes: 657314.3.peg.1561

4. shikimate dehydrogenase, EC 1.1.1.25, 1.1.1.282
   3-Dehydroshikimate + H+ + NADPH ⇌ NADP+ + Shikimate  (cytosol)
   Genes: 657314.3.peg.1566 and 657314.3.peg.1569

5. shikimate kinase, EC 2.7.1.71
   ATP + Shikimate → ADP + H+ + Shikimate 5-phosphate  (cytosol)
   Genes: 657314.3.peg.1548 or 657314.3.peg.2185 or 657314.3.peg.870

6. 3-phosphoshikimate 1-carboxyvinyltransferase, EC 2.5.1.19
   Phosphoenolpyruvate + Shikimate 5-phosphate ⇌ 5-O-(1-Carboxyvinyl)-3-phosphoshikimate + phosphate  (cytosol)
   Genes: 657314.3.peg.2374

7. chorismate synthase, EC 4.2.3.5
   5-O-(1-Carboxyvinyl)-3-phosphoshikimate → chorismate + phosphate  (cytosol)
   Genes: 657314.3.peg.2315

8. chorismate mutase, EC 5.4.99.5
   chorismate → Prephenate  (cytosol)
   Genes: 657314.3.peg.1548 or 657314.3.peg.2867

9. L-arogenate:2-oxoglutarate aminotransferase
   L-Arogenate + Oxaloacetate ⇌ L-aspartate(1-) + Prephenate  (cytosol)
   Genes: 657314.3.peg.1334

10. prephenate dehydratase, EC 4.2.1.51, 4.2.1.91
   H+ + Prephenate → CO2 + H2O + keto-phenylpyruvate  (cytosol)
   Genes: 657314.3.peg.2867

11. Phenylalanine Transaminase, EC 2.6.1.1, 2.6.1.5, 2.6.1.57
   2-Oxoglutarate + L-phenylalanine ⇌ L-glutamate(1-) + keto-phenylpyruvate  (cytosol)
   Genes: 657314.3.peg.1531

Subsystem: Phenylalanine metabolism